# Biosynthesis of amino acids - Acinetobacter calcoaceticus
KEGG pathway acal01230
Organism: Acinetobacter calcoaceticus (Prokaryotes > Bacteria > other Gammaproteobacteria > Acinetobacter)
Genes are placed on KEGG's reference pathway by orthology. The organism may not use every step.
Class: Pathway map

This map presents a modular architecture of the biosynthesis pathways of twenty amino acids, which may be viewed as consisting of the core part and its extensions. The core part is the KEGG module for conversion of three-carbon compounds from glyceraldehyde-3P to pyruvate, together with the pathways around serine and glycine. This KEGG module is the most conserved one in the KEGG MODULE database and is found in almost all the completely sequenced genomes. The extensions are the pathways containing the reaction modules RM001, RM033, RM032, and RM002 for biosynthesis of branched-chain amino acids (left) and basic amino acids (bottom), and the pathways for biosynthesis of histidine and aromatic amino acids (top right). It is interesting to note that the so-called essential amino acids that cannot be synthesized in human and other organisms generally appear in these extensions. Furthermore, the bottom extension of basic amino acids appears to be most divergent containing multiple pathways for lysine biosynthesis and multiple gene sets for arginine biosynthesis.

Valine/isoleucine biosynthesis, pyruvate => valine / 2-oxobutanoate => isoleucine (module M00019, complete in this genome)
Step 1: Pyruvate => (S)-2-Acetolactate. (S)-2-Acetolactate + CO2 <=> 2 Pyruvate (R00226, EC 2.2.1.6). Catalysed by acetolactate synthase I/II/III large subunit: BUM88_02665, BUM88_04615; acetolactate synthase I/III small subunit: BUM88_02670.
Step 2: (S)-2-Acetolactate <=> 3-Hydroxy-3-methyl-2-oxobutanoic acid (R05071, EC 1.1.1.86). Catalysed by ketol-acid reductoisomerase: BUM88_02675.
Step 3: 3-Hydroxy-3-methyl-2-oxobutanoic acid => (R)-2,3-Dihydroxy-3-methylbutanoate. (R)-2,3-Dihydroxy-3-methylbutanoate + NADP+ <=> 3-Hydroxy-3-methyl-2-oxobutanoic acid + NADPH + H+ (R04440, EC 1.1.1.86). Catalysed by ketol-acid reductoisomerase: BUM88_02675.
  Alternative to steps 2-3: (S)-2-Acetolactate => (R)-2,3-Dihydroxy-3-methylbutanoate. (R)-2,3-Dihydroxy-3-methylbutanoate + NADP+ <=> (S)-2-Acetolactate + NADPH + H+ (R04439, EC 1.1.1.86). Catalysed by ketol-acid reductoisomerase: BUM88_02675.
Step 4: (R)-2,3-Dihydroxy-3-methylbutanoate => 3-Methyl-2-oxobutanoic acid. (R)-2,3-Dihydroxy-3-methylbutanoate <=> 3-Methyl-2-oxobutanoic acid + H2O (R04441, EC 4.2.1.9). Catalysed by dihydroxy-acid dehydratase: BUM88_19465.
Step 5: 3-Methyl-2-oxobutanoic acid <=> L-Valine. L-Valine + 2-Oxoglutarate <=> 3-Methyl-2-oxobutanoic acid + L-Glutamate (R01214, EC 2.6.1.42). Catalysed by branched-chain amino acid aminotransferase: BUM88_16690.
Step 6: New starting compound: 2-Oxobutanoate => (S)-2-Aceto-2-hydroxybutanoate. Pyruvate + 2-Oxobutanoate <=> (S)-2-Aceto-2-hydroxybutanoate + CO2 (R08648, EC 2.2.1.6). Catalysed by acetolactate synthase I/II/III large subunit: BUM88_02665, BUM88_04615; acetolactate synthase I/III small subunit: BUM88_02670.
Step 7: (S)-2-Aceto-2-hydroxybutanoate <=> (R)-3-Hydroxy-3-methyl-2-oxopentanoate (R05069, EC 1.1.1.86). Catalysed by ketol-acid reductoisomerase: BUM88_02675.
Step 8: (R)-3-Hydroxy-3-methyl-2-oxopentanoate => (R)-2,3-Dihydroxy-3-methylpentanoate. (R)-2,3-Dihydroxy-3-methylpentanoate + NADP+ <=> (R)-3-Hydroxy-3-methyl-2-oxopentanoate + NADPH + H+ (R05068, EC 1.1.1.86). Catalysed by ketol-acid reductoisomerase: BUM88_02675.
Step 9: (R)-2,3-Dihydroxy-3-methylpentanoate => (S)-3-Methyl-2-oxopentanoic acid. (R)-2,3-Dihydroxy-3-methylpentanoate <=> (S)-3-Methyl-2-oxopentanoic acid + H2O (R05070, EC 4.2.1.9). Catalysed by dihydroxy-acid dehydratase: BUM88_19465.
Step 10: (S)-3-Methyl-2-oxopentanoic acid <=> L-Isoleucine. L-Isoleucine + 2-Oxoglutarate <=> (S)-3-Methyl-2-oxopentanoic acid + L-Glutamate (R02199, EC 2.6.1.42). Catalysed by branched-chain amino acid aminotransferase: BUM88_16690.

Lysine biosynthesis, succinyl-DAP pathway, aspartate => lysine (module M00016, complete in this genome)
Step 1: L-Aspartate => 4-Phospho-L-aspartate. ATP + L-Aspartate <=> ADP + 4-Phospho-L-aspartate (R00480, EC 2.7.2.4). Catalysed by aspartate kinase: BUM88_05580.
Step 2: 4-Phospho-L-aspartate => L-Aspartate 4-semialdehyde. L-Aspartate 4-semialdehyde + Orthophosphate + NADP+ <=> 4-Phospho-L-aspartate + NADPH + H+ (R02291, EC 1.2.1.11). Catalysed by aspartate-semialdehyde dehydrogenase: BUM88_02100.
Step 3: L-Aspartate 4-semialdehyde => (2S,4S)-4-Hydroxy-2,3,4,5-tetrahydrodipicolinate. L-Aspartate 4-semialdehyde + Pyruvate <=> (2S,4S)-4-Hydroxy-2,3,4,5-tetrahydrodipicolinate + H2O (R10147, EC 4.3.3.7). Catalysed by 4-hydroxy-tetrahydrodipicolinate synthase: BUM88_04360, BUM88_19290.
Step 4: (2S,4S)-4-Hydroxy-2,3,4,5-tetrahydrodipicolinate => 2,3,4,5-Tetrahydrodipicolinate. 2,3,4,5-Tetrahydrodipicolinate + NAD+ + H2O <=> (2S,4S)-4-Hydroxy-2,3,4,5-tetrahydrodipicolinate + NADH + H+ (R04198, EC 1.17.1.8). Catalysed by 4-hydroxy-tetrahydrodipicolinate reductase: BUM88_19405. Alternatively: 2,3,4,5-Tetrahydrodipicolinate + NADP+ + H2O <=> (2S,4S)-4-Hydroxy-2,3,4,5-tetrahydrodipicolinate + NADPH + H+ (R04199, EC 1.17.1.8). Catalysed by 4-hydroxy-tetrahydrodipicolinate reductase: BUM88_19405.
Step 5: 2,3,4,5-Tetrahydrodipicolinate => N-Succinyl-2-L-amino-6-oxoheptanedioate. Succinyl-CoA + 2,3,4,5-Tetrahydrodipicolinate + H2O <=> CoA + N-Succinyl-2-L-amino-6-oxoheptanedioate (R04365, EC 2.3.1.117). Catalysed by 2,3,4,5-tetrahydropyridine-2,6-dicarboxylate N-succinyltransferase: BUM88_14855.
Step 6: N-Succinyl-2-L-amino-6-oxoheptanedioate => N-Succinyl-LL-2,6-diaminoheptanedioate. N-Succinyl-LL-2,6-diaminoheptanedioate + 2-Oxoglutarate <=> N-Succinyl-2-L-amino-6-oxoheptanedioate + L-Glutamate (R04475, EC 2.6.1.17). Catalysed by acetylornithine/N-succinyldiaminopimelate aminotransferase: BUM88_11090; N-succinyldiaminopimelate aminotransferase: BUM88_07730.
Step 7: N-Succinyl-LL-2,6-diaminoheptanedioate => LL-2,6-Diaminoheptanedioate. N-Succinyl-LL-2,6-diaminoheptanedioate + H2O <=> Succinate + LL-2,6-Diaminoheptanedioate (R02734, EC 3.5.1.18). Catalysed by succinyl-diaminopimelate desuccinylase: BUM88_16165.
Step 8: LL-2,6-Diaminoheptanedioate <=> meso-2,6-Diaminoheptanedioate (R02735, EC 5.1.1.7). Catalysed by diaminopimelate epimerase: BUM88_15150.
Step 9: meso-2,6-Diaminoheptanedioate => L-Lysine. meso-2,6-Diaminoheptanedioate <=> L-Lysine + CO2 (R00451, EC 4.1.1.20). Catalysed by diaminopimelate decarboxylase: BUM88_15155.

Shikimate pathway, phosphoenolpyruvate + erythrose-4P => chorismate (module M00022, complete in this genome)
Step 1: Phosphoenolpyruvate + D-Erythrose 4-phosphate => 2-Dehydro-3-deoxy-D-arabino-heptonate 7-phosphate. Phosphoenolpyruvate + D-Erythrose 4-phosphate + H2O <=> 2-Dehydro-3-deoxy-D-arabino-heptonate 7-phosphate + Orthophosphate (R01826, EC 2.5.1.54). Catalysed by 3-deoxy-7-phosphoheptulonate synthase: BUM88_08975, BUM88_10930.
Step 2: 2-Dehydro-3-deoxy-D-arabino-heptonate 7-phosphate => 3-Dehydroquinate. 2-Dehydro-3-deoxy-D-arabino-heptonate 7-phosphate <=> 3-Dehydroquinate + Orthophosphate (R03083, EC 4.2.3.4). Catalysed by 3-dehydroquinate synthase: BUM88_17940.
Step 3: 3-Dehydroquinate => 3-Dehydroshikimate. 3-Dehydroquinate <=> 3-Dehydroshikimate + H2O (R03084, EC 4.2.1.10). Catalysed by 3-dehydroquinate dehydratase I: BUM88_10795; 3-dehydroquinate dehydratase II: BUM88_11535.
Step 4: 3-Dehydroshikimate => Shikimate. Shikimate + NADP+ <=> 3-Dehydroshikimate + NADPH + H+ (R02413, EC 1.1.1.25). Catalysed by shikimate dehydrogenase: BUM88_17530.
Step 5: Shikimate => Shikimate 3-phosphate. ATP + Shikimate <=> ADP + Shikimate 3-phosphate (R02412, EC 2.7.1.71). Catalysed by shikimate kinase: BUM88_17945.
Step 6: Shikimate 3-phosphate => 5-O-(1-Carboxyvinyl)-3-phosphoshikimate. Phosphoenolpyruvate + Shikimate 3-phosphate <=> Orthophosphate + 5-O-(1-Carboxyvinyl)-3-phosphoshikimate (R03460, EC 2.5.1.19). Catalysed by cyclohexadieny/prephenate dehydrogenase / 3-phosphoshikimate 1-carboxyvinyltransferase: BUM88_13040.
Step 7: 5-O-(1-Carboxyvinyl)-3-phosphoshikimate => Chorismate. 5-O-(1-Carboxyvinyl)-3-phosphoshikimate <=> Chorismate + Orthophosphate (R01714, EC 4.2.3.5). Catalysed by chorismate synthase: BUM88_09130.

Histidine biosynthesis, PRPP => histidine (module M00026, complete in this genome)
Step 1: 5-Phospho-alpha-D-ribose 1-diphosphate => 1-(5-Phospho-D-ribosyl)-ATP. 1-(5-Phospho-D-ribosyl)-ATP + Diphosphate <=> ATP + 5-Phospho-alpha-D-ribose 1-diphosphate (R01071, EC 2.4.2.17). Catalysed by ATP phosphoribosyltransferase: BUM88_03120; ATP phosphoribosyltransferase regulatory subunit: BUM88_05600.
Step 2: 1-(5-Phospho-D-ribosyl)-ATP => Phosphoribosyl-AMP. 1-(5-Phospho-D-ribosyl)-ATP + H2O <=> Phosphoribosyl-AMP + Diphosphate (R04035, EC 3.6.1.31). Catalysed by phosphoribosyl-AMP cyclohydrolase / phosphoribosyl-ATP pyrophosphohydrolase: BUM88_01665.
Step 3: Phosphoribosyl-AMP => 5-(5-Phospho-D-ribosylaminoformimino)-1-(5-phosphoribosyl)-imidazole-4-carboxamide. Phosphoribosyl-AMP + H2O <=> 5-(5-Phospho-D-ribosylaminoformimino)-1-(5-phosphoribosyl)-imidazole-4-carboxamide (R04037, EC 3.5.4.19). Catalysed by phosphoribosyl-AMP cyclohydrolase / phosphoribosyl-ATP pyrophosphohydrolase: BUM88_01665.
Step 4: 5-(5-Phospho-D-ribosylaminoformimino)-1-(5-phosphoribosyl)-imidazole-4-carboxamide <=> N-(5'-Phospho-D-1'-ribulosylformimino)-5-amino-1-(5''-phospho-D-ribosyl)-4-imidazolecarboxamide (R04640, EC 5.3.1.16). Catalysed by phosphoribosylformimino-5-aminoimidazole carboxamide ribotide isomerase: BUM88_18190.
Step 5: N-(5'-Phospho-D-1'-ribulosylformimino)-5-amino-1-(5''-phospho-D-ribosyl)-4-imidazolecarboxamide => D-erythro-1-(Imidazol-4-yl)glycerol 3-phosphate. N-(5'-Phospho-D-1'-ribulosylformimino)-5-amino-1-(5''-phospho-D-ribosyl)-4-imidazolecarboxamide + L-Glutamine <=> D-erythro-1-(Imidazol-4-yl)glycerol 3-phosphate + 1-(5'-Phosphoribosyl)-5-amino-4-imidazolecarboxamide + L-Glutamate (R04558, EC 4.3.2.10). Catalysed by imidazole glycerol-phosphate synthase subunit HisF: BUM88_18225; imidazole glycerol-phosphate synthase subunit HisH: BUM88_18175.
Step 6: D-erythro-1-(Imidazol-4-yl)glycerol 3-phosphate => 3-(Imidazol-4-yl)-2-oxopropyl phosphate. D-erythro-1-(Imidazol-4-yl)glycerol 3-phosphate <=> 3-(Imidazol-4-yl)-2-oxopropyl phosphate + H2O (R03457, EC 4.2.1.19). Catalysed by imidazoleglycerol-phosphate dehydratase: BUM88_18170.
Step 7: 3-(Imidazol-4-yl)-2-oxopropyl phosphate => L-Histidinol phosphate. L-Histidinol phosphate + 2-Oxoglutarate <=> 3-(Imidazol-4-yl)-2-oxopropyl phosphate + L-Glutamate (R03243, EC 2.6.1.9). Catalysed by histidinol-phosphate aminotransferase: BUM88_03130.
Step 8: L-Histidinol phosphate => L-Histidinol. Reaction R03013. No gene is listed for this step.
Step 9: L-Histidinol => L-Histidinal. L-Histidinol + NAD+ <=> L-Histidinal + NADH + H+ (R03012, EC 1.1.1.23). Catalysed by histidinol dehydrogenase: BUM88_03125.
Step 10: L-Histidinal => L-Histidine. L-Histidinal + H2O + NAD+ <=> L-Histidine + NADH + H+ (R01163, EC 1.1.1.23). Catalysed by histidinol dehydrogenase: BUM88_03125.

Tryptophan biosynthesis, chorismate => tryptophan (module M00023, complete in this genome)
Step 1: Chorismate => Anthranilate. Chorismate + Ammonia <=> Anthranilate + Pyruvate + H2O (R00985, EC 4.1.3.27). Catalysed by anthranilate synthase component I: BUM88_01275; anthranilate synthase component II: BUM88_13450, BUM88_14115. Alternatively: Chorismate + L-Glutamine <=> Anthranilate + Pyruvate + L-Glutamate (R00986, EC 4.1.3.27). Catalysed by anthranilate synthase component I: BUM88_01275; anthranilate synthase component II: BUM88_13450, BUM88_14115.
Step 2: Anthranilate => N-(5-Phospho-D-ribosyl)anthranilate. N-(5-Phospho-D-ribosyl)anthranilate + Diphosphate <=> Anthranilate + 5-Phospho-alpha-D-ribose 1-diphosphate (R01073, EC 2.4.2.18). Catalysed by anthranilate phosphoribosyltransferase: BUM88_13455, BUM88_14120.
Step 3: N-(5-Phospho-D-ribosyl)anthranilate <=> 1-(2-Carboxyphenylamino)-1-deoxy-D-ribulose 5-phosphate (R03509, EC 5.3.1.24). Catalysed by phosphoribosylanthranilate isomerase: BUM88_16530.
Step 4: 1-(2-Carboxyphenylamino)-1-deoxy-D-ribulose 5-phosphate => Indoleglycerol phosphate. 1-(2-Carboxyphenylamino)-1-deoxy-D-ribulose 5-phosphate <=> Indoleglycerol phosphate + CO2 + H2O (R03508, EC 4.1.1.48). Catalysed by indole-3-glycerol phosphate synthase: BUM88_13460, BUM88_14125.
Step 5: Indoleglycerol phosphate => L-Tryptophan. L-Serine + Indoleglycerol phosphate <=> L-Tryptophan + D-Glyceraldehyde 3-phosphate + H2O (R02722, EC 4.2.1.20). Catalysed by tryptophan synthase alpha chain: BUM88_16500; tryptophan synthase beta chain: BUM88_09120, BUM88_16525.

Threonine biosynthesis, aspartate => homoserine => threonine (module M00018, complete in this genome)
Step 1: L-Aspartate => 4-Phospho-L-aspartate. Reaction R00480 (BUM88_05580), as in step 1 of module M00016.
Step 2: 4-Phospho-L-aspartate => L-Aspartate 4-semialdehyde. Reaction R02291 (BUM88_02100), as in step 2 of module M00016.
Step 3: L-Aspartate 4-semialdehyde => L-Homoserine. L-Homoserine + NAD+ <=> L-Aspartate 4-semialdehyde + NADH + H+ (R01773, EC 1.1.1.3). Catalysed by homoserine dehydrogenase: BUM88_01105, BUM88_09220. Alternatively: L-Homoserine + NADP+ <=> L-Aspartate 4-semialdehyde + NADPH + H+ (R01775, EC 1.1.1.3). Catalysed by homoserine dehydrogenase: BUM88_01105, BUM88_09220.
Step 4: L-Homoserine => O-Phospho-L-homoserine. ATP + L-Homoserine <=> ADP + O-Phospho-L-homoserine (R01771, EC 2.7.1.39). Catalysed by phosphoserine / homoserine phosphotransferase: BUM88_15985; homoserine kinase type II: BUM88_18220.
Step 5: O-Phospho-L-homoserine => L-Threonine. O-Phospho-L-homoserine + H2O <=> L-Threonine + Orthophosphate (R01466, EC 4.2.3.1). Catalysed by threonine synthase: BUM88_01100.

Ornithine biosynthesis, glutamate => ornithine (module M00028, complete in this genome)
Step 1: L-Glutamate => N-Acetyl-L-glutamate. Acetyl-CoA + L-Glutamate <=> CoA + N-Acetyl-L-glutamate (R00259, EC 2.3.1.1). Catalysed by glutamate N-acetyltransferase / amino-acid N-acetyltransferase: BUM88_03250; amino-acid N-acetyltransferase: BUM88_00075.
Step 2: N-Acetyl-L-glutamate => N-Acetyl-L-glutamate 5-phosphate. ATP + N-Acetyl-L-glutamate <=> ADP + N-Acetyl-L-glutamate 5-phosphate (R02649, EC 2.7.2.8). Catalysed by acetylglutamate kinase: BUM88_04195.
Step 3: N-Acetyl-L-glutamate 5-phosphate => N-Acetyl-L-glutamate 5-semialdehyde. N-Acetyl-L-glutamate 5-semialdehyde + Orthophosphate + NADP+ <=> N-Acetyl-L-glutamate 5-phosphate + NADPH + H+ (R03443, EC 1.2.1.38). Catalysed by N-acetyl-gamma-glutamyl-phosphate reductase: BUM88_10955.
Step 4: N-Acetyl-L-glutamate 5-semialdehyde => N-Acetylornithine. N-Acetylornithine + 2-Oxoglutarate <=> N-Acetyl-L-glutamate 5-semialdehyde + L-Glutamate (R02283, EC 2.6.1.11). Catalysed by acetylornithine/N-succinyldiaminopimelate aminotransferase: BUM88_11090.
Step 5: N-Acetylornithine => L-Ornithine. N-Acetylornithine + L-Glutamate <=> L-Ornithine + N-Acetyl-L-glutamate (R02282, EC 2.3.1.35). Catalysed by glutamate N-acetyltransferase / amino-acid N-acetyltransferase: BUM88_03250.

Pentose phosphate pathway, non-oxidative phase, fructose-6P => ribose-5P (module M00007, complete in this genome)
Step 1: D-Fructose 6-phosphate + D-Glyceraldehyde 3-phosphate <=> D-Erythrose 4-phosphate + D-Xylulose 5-phosphate (R01067, EC 2.2.1.1). Catalysed by transketolase: BUM88_04680, BUM88_04685, BUM88_08405.
Step 2: D-Erythrose 4-phosphate + D-Fructose 6-phosphate <=> Sedoheptulose 7-phosphate + D-Glyceraldehyde 3-phosphate. Sedoheptulose 7-phosphate + D-Glyceraldehyde 3-phosphate <=> D-Erythrose 4-phosphate + D-Fructose 6-phosphate (R08575, EC 2.2.1.2). Catalysed by transaldolase: BUM88_11705.
Step 3: Sedoheptulose 7-phosphate + D-Glyceraldehyde 3-phosphate <=> D-Ribose 5-phosphate + D-Xylulose 5-phosphate (R01641, EC 2.2.1.1). Catalysed by transketolase: BUM88_04680, BUM88_04685, BUM88_08405.
Step 4: D-Xylulose 5-phosphate <=> D-Ribulose 5-phosphate. D-Ribulose 5-phosphate <=> D-Xylulose 5-phosphate (R01529, EC 5.1.3.1). Catalysed by ribulose-phosphate 3-epimerase: BUM88_03210.
Step 5: D-Ribulose 5-phosphate <=> D-Ribose 5-phosphate. D-Ribose 5-phosphate <=> D-Ribulose 5-phosphate (R01056, EC 5.3.1.6). Catalysed by ribose 5-phosphate isomerase A: BUM88_10970.

Serine biosynthesis, glycerate-3P => serine (module M00020, complete in this genome)
Step 1: 3-Phospho-D-glycerate <=> 3-Phosphonooxypyruvate. 3-Phospho-D-glycerate + NAD+ <=> 3-Phosphonooxypyruvate + NADH + H+ (R01513, EC 1.1.1.95). Catalysed by D-3-phosphoglycerate dehydrogenase / 2-oxoglutarate reductase: BUM88_17765.
Step 2: 3-Phosphonooxypyruvate <=> O-Phospho-L-serine. O-Phospho-L-serine + 2-Oxoglutarate <=> 3-Phosphonooxypyruvate + L-Glutamate (R04173, EC 2.6.1.52). Catalysed by phosphoserine aminotransferase: BUM88_15080.
Step 3: O-Phospho-L-serine => L-Serine. O-Phospho-L-serine + H2O <=> L-Serine + Orthophosphate (R00582, EC 3.1.3.3). Catalysed by phosphoserine phosphatase: BUM88_19125; phosphoserine / homoserine phosphotransferase: BUM88_15985.

Phenylalanine biosynthesis, chorismate => phenylpyruvate => phenylalanine (module M00024, complete in this genome)
Step 1: Chorismate <=> Prephenate (R01715, EC 5.4.99.5). Catalysed by chorismate mutase: BUM88_11885; chorismate mutase / prephenate dehydratase: BUM88_13045.
Step 2: Prephenate => Phenylpyruvate. Prephenate <=> Phenylpyruvate + H2O + CO2 (R01373, EC 4.2.1.51). Catalysed by chorismate mutase / prephenate dehydratase: BUM88_13045.
Step 3: Phenylpyruvate => L-Phenylalanine. L-Phenylalanine + 2-Oxoglutarate <=> Phenylpyruvate + L-Glutamate (R00694, EC 2.6.1.1, 2.6.1.57, 2.6.1.9). Catalysed by aspartate aminotransferase: BUM88_14040, BUM88_14705; histidinol-phosphate aminotransferase: BUM88_03130; aromatic-amino-acid transaminase: BUM88_00305.

Tyrosine biosynthesis, chorismate => arogenate => tyrosine (module M00040, complete in this genome)
Step 1: Chorismate => Prephenate. Reaction R01715 (BUM88_11885, BUM88_13045), as in step 1 of module M00024.
Step 2: Prephenate => L-Arogenate. Oxaloacetate + L-Arogenate <=> L-Aspartate + Prephenate (R01731, EC 2.6.1.57). Catalysed by aromatic-amino-acid transaminase: BUM88_00305.
Step 3: L-Arogenate => L-Tyrosine. L-Arogenate + NAD+ <=> L-Tyrosine + CO2 + NADH + H+ (R00732, EC 1.3.1.43). Catalysed by cyclohexadieny/prephenate dehydrogenase / 3-phosphoshikimate 1-carboxyvinyltransferase: BUM88_13040.

Citrate cycle, first carbon oxidation, oxaloacetate => 2-oxoglutarate (module M00010, complete in this genome)
Step 1: Oxaloacetate + Acetyl-CoA => Citrate. Citrate + CoA <=> Acetyl-CoA + H2O + Oxaloacetate (R00351, EC 2.3.3.1, 2.3.3.5). Catalysed by citrate synthase: BUM88_15615; 2-methylcitrate synthase: BUM88_00320.
Step 2: Citrate => Isocitrate. Citrate <=> cis-Aconitate + H2O (R01325, EC 4.2.1.3). Catalysed by aconitate hydratase: BUM88_02725; aconitate hydratase 2 / 2-methylisocitrate dehydratase: BUM88_12115. Then: Isocitrate <=> cis-Aconitate + H2O (R01900, EC 4.2.1.3). Catalysed by aconitate hydratase: BUM88_02725; aconitate hydratase 2 / 2-methylisocitrate dehydratase: BUM88_12115. Alternatively: Citrate <=> Isocitrate (R01324, EC 4.2.1.3). Catalysed by aconitate hydratase: BUM88_02725; aconitate hydratase 2 / 2-methylisocitrate dehydratase: BUM88_12115.
Step 3: Isocitrate => 2-Oxoglutarate. Isocitrate + NADP+ <=> Oxalosuccinate + NADPH + H+ (R01899, EC 1.1.1.42). Catalysed by isocitrate dehydrogenase: BUM88_13885, BUM88_13895, BUM88_14550, BUM88_14560. Then: Oxalosuccinate <=> 2-Oxoglutarate + CO2 (R00268, EC 1.1.1.42). Catalysed by isocitrate dehydrogenase: BUM88_13885, BUM88_13895, BUM88_14550, BUM88_14560. Alternatively: Isocitrate + NADP+ <=> 2-Oxoglutarate + CO2 + NADPH + H+ (R00267, EC 1.1.1.42). Catalysed by isocitrate dehydrogenase: BUM88_13885, BUM88_13895, BUM88_14550, BUM88_14560.

Proline biosynthesis, glutamate => proline (module M00015, complete in this genome)
Step 1: L-Glutamate => L-Glutamyl 5-phosphate. ATP + L-Glutamate <=> ADP + L-Glutamyl 5-phosphate (R00239, EC 2.7.2.11). Catalysed by glutamate 5-kinase: BUM88_13980, BUM88_14645.
Step 2: L-Glutamyl 5-phosphate => L-Glutamate 5-semialdehyde. L-Glutamate 5-semialdehyde + Orthophosphate + NADP+ <=> L-Glutamyl 5-phosphate + NADPH + H+ (R03313, EC 1.2.1.41). Catalysed by glutamate-5-semialdehyde dehydrogenase: BUM88_02415.
Step 3: L-Glutamate 5-semialdehyde => (S)-1-Pyrroline-5-carboxylate. L-Glutamate 5-semialdehyde <=> (S)-1-Pyrroline-5-carboxylate + H2O (R03314). Non-enzymatic.
Step 4: (S)-1-Pyrroline-5-carboxylate => L-Proline. L-Proline + NADP+ <=> (S)-1-Pyrroline-5-carboxylate + NADPH + H+ (R01251, EC 1.5.1.2). Catalysed by pyrroline-5-carboxylate reductase: BUM88_03005, BUM88_05910.

Arginine biosynthesis, ornithine => arginine (module M00844, complete in this genome)
Step 1: Carbamoyl phosphate + L-Ornithine => L-Citrulline. Carbamoyl phosphate + L-Ornithine <=> Orthophosphate + L-Citrulline (R01398, EC 2.1.3.3). Catalysed by ornithine carbamoyltransferase: BUM88_11335.
Step 2: L-Citrulline + L-Aspartate => N-(L-Arginino)succinate. ATP + L-Citrulline + L-Aspartate <=> AMP + Diphosphate + N-(L-Arginino)succinate (R01954, EC 6.3.4.5). Catalysed by argininosuccinate synthase: BUM88_05170.
Step 3: N-(L-Arginino)succinate => L-Arginine + Fumarate. N-(L-Arginino)succinate <=> Fumarate + L-Arginine (R01086, EC 4.3.2.1). Catalysed by argininosuccinate lyase: BUM88_01205.

Cysteine biosynthesis, serine => cysteine (module M00021, complete in this genome)
Step 1: L-Serine => O-Acetyl-L-serine. L-Serine + Acetyl-CoA <=> O-Acetyl-L-serine + CoA (R00586, EC 2.3.1.30). Catalysed by serine O-acetyltransferase: BUM88_07390, BUM88_07680.
Step 2: O-Acetyl-L-serine + Hydrogen sulfide => L-Cysteine. O-Acetyl-L-serine + Hydrogen sulfide <=> L-Cysteine + Acetate (R00897, EC 2.5.1.47). Catalysed by cysteine synthase: BUM88_00855.

Methionine biosynthesis, aspartate => homoserine => methionine (module M00017, partly present)
Step 1: L-Aspartate => 4-Phospho-L-aspartate. Reaction R00480 (BUM88_05580), as in step 1 of module M00016.
Step 2: 4-Phospho-L-aspartate => L-Aspartate 4-semialdehyde. Reaction R02291 (BUM88_02100), as in step 2 of module M00016.
Step 3: L-Aspartate 4-semialdehyde => L-Homoserine. Reaction R01773 (BUM88_01105, BUM88_09220), as in step 3 of module M00018. Alternatively: Reaction R01775 (BUM88_01105, BUM88_09220), as in step 3 of module M00018.
Step 4: L-Homoserine => O-Succinyl-L-homoserine. Succinyl-CoA + L-Homoserine <=> CoA + O-Succinyl-L-homoserine (R01777, EC 2.3.1.46). Catalysed by homoserine O-acetyltransferase/O-succinyltransferase: BUM88_02325.
Step 5: O-Succinyl-L-homoserine => L-Cystathionine. Reaction R03260. No gene is listed for this step.
Step 6: From the product of step 3: L-Homoserine => O-Phospho-L-homoserine. Reaction R01771 (BUM88_15985, BUM88_18220), as in step 4 of module M00018.
Step 7: O-Phospho-L-homoserine => L-Cystathionine. Reaction R13363. No gene is listed for this step.
Step 8: L-Cystathionine => L-Homocysteine. L-Cystathionine + H2O <=> L-Homocysteine + Ammonia + Pyruvate (R01286, EC 4.4.1.13). Catalysed by cysteine-S-conjugate beta-lyase: BUM88_17395.
Step 9: L-Homocysteine => L-Methionine. 5-Methyltetrahydrofolate + L-Homocysteine <=> Tetrahydrofolate + L-Methionine (R00946, EC 2.1.1.13). Catalysed by 5-methyltetrahydrofolate--homocysteine methyltransferase: BUM88_04690. Alternatively: 5-Methyltetrahydropteroyltri-L-glutamate + L-Homocysteine <=> Tetrahydropteroyltri-L-glutamate + L-Methionine (R04405, EC 2.1.1.14). Catalysed by 5-methyltetrahydropteroyltriglutamate--homocysteine methyltransferase: BUM88_03395.

Glycolysis, core module involving three-carbon compounds (module M00002, partly present)
Step 1: Glycerone phosphate <=> D-Glyceraldehyde 3-phosphate. D-Glyceraldehyde 3-phosphate <=> Glycerone phosphate (R01015, EC 5.3.1.1). Catalysed by triosephosphate isomerase (TIM): BUM88_01580.
Step 2: D-Glyceraldehyde 3-phosphate <=> 3-Phospho-D-glyceroyl phosphate. D-Glyceraldehyde 3-phosphate + Orthophosphate + NAD+ <=> 3-Phospho-D-glyceroyl phosphate + NADH + H+ (R01061, EC 1.2.1.12). Catalysed by glyceraldehyde 3-phosphate dehydrogenase (phosphorylating): BUM88_05590, BUM88_14000, BUM88_14665.
Step 3: 3-Phospho-D-glyceroyl phosphate <=> 3-Phospho-D-glycerate. ATP + 3-Phospho-D-glycerate <=> ADP + 3-Phospho-D-glyceroyl phosphate (R01512, EC 2.7.2.3). Catalysed by phosphoglycerate kinase: BUM88_08525.
Step 4: 3-Phospho-D-glycerate <=> 2-Phospho-D-glycerate. 2-Phospho-D-glycerate <=> 3-Phospho-D-glycerate (R01518, EC 5.4.2.12). Catalysed by 2,3-bisphosphoglycerate-independent phosphoglycerate mutase: BUM88_01070.
Step 5: 2-Phospho-D-glycerate <=> Phosphoenolpyruvate. 2-Phospho-D-glycerate <=> Phosphoenolpyruvate + H2O (R00658, EC 4.2.1.11). Catalysed by enolase 1/2/3: BUM88_10875.
Step 6: Phosphoenolpyruvate => Pyruvate. Reaction R00200. No gene is listed for this step.

Tyrosine biosynthesis, chorismate => HPP => tyrosine (module M00025, partly present)
Step 1: Chorismate => Prephenate. Reaction R01715 (BUM88_11885, BUM88_13045), as in step 1 of module M00024.
Step 2: Prephenate => 3-(4-Hydroxyphenyl)pyruvate. Prephenate + NAD+ <=> 3-(4-Hydroxyphenyl)pyruvate + CO2 + NADH + H+ (R01728, EC 1.3.1.12). Catalysed by cyclohexadieny/prephenate dehydrogenase / 3-phosphoshikimate 1-carboxyvinyltransferase: BUM88_13040.
Step 3: 3-(4-Hydroxyphenyl)pyruvate => L-Tyrosine. L-Tyrosine + 2-Oxoglutarate <=> 3-(4-Hydroxyphenyl)pyruvate + L-Glutamate (R00734, EC 2.6.1.1, 2.6.1.57, 2.6.1.9). Catalysed by aspartate aminotransferase: BUM88_14040, BUM88_14705; histidinol-phosphate aminotransferase: BUM88_03130; aromatic-amino-acid transaminase: BUM88_00305.

Isoleucine biosynthesis, pyruvate => 2-oxobutanoate (module M00535, partly present)
Step 1: Pyruvate => (R)-2-Methylmalate. Reaction R07399. No gene is listed for this step.
Step 2: (R)-2-Methylmalate => 2-Methylmaleate. (R)-2-Methylmalate <=> 2-Methylmaleate + H2O (R03896, EC 4.2.1.35). Catalysed by 3-isopropylmalate/(R)-2-methylmalate dehydratase large subunit: BUM88_02040; 3-isopropylmalate/(R)-2-methylmalate dehydratase small subunit: BUM88_02045.
Step 3: 2-Methylmaleate => D-erythro-3-Methylmalate. 2-Methylmaleate + H2O <=> D-erythro-3-Methylmalate (R03898, EC 4.2.1.35). Catalysed by 3-isopropylmalate/(R)-2-methylmalate dehydratase large subunit: BUM88_02040; 3-isopropylmalate/(R)-2-methylmalate dehydratase small subunit: BUM88_02045.
Step 4: D-erythro-3-Methylmalate => 2-Oxobutanoate. 2-Oxobutanoate + CO2 + NADH + H+ <=> D-erythro-3-Methylmalate + NAD+ (R00994, EC 1.1.1.85). Catalysed by 3-isopropylmalate dehydrogenase: BUM88_02055.

Further reactions
  L-Threonine => 2-Oxobutanoate. L-Threonine <=> 2-Oxobutanoate + Ammonia (R00996, EC 4.3.1.19). Catalysed by threonine dehydratase: BUM88_10975, BUM88_16075.
  L-Methionine => S-Adenosyl-L-methionine. Orthophosphate + Diphosphate + S-Adenosyl-L-methionine <=> ATP + L-Methionine + H2O (R00177, EC 2.5.1.6). Catalysed by S-adenosylmethionine synthetase: BUM88_08400.
  S-Adenosyl-L-homocysteine => S-Ribosyl-L-homocysteine. S-Adenosyl-L-homocysteine + H2O <=> S-Ribosyl-L-homocysteine + Adenine (R00194, EC 3.2.2.9). Catalysed by adenosylhomocysteine nucleosidase: BUM88_00040, BUM88_03705.
  D-Fructose 1,6-bisphosphate <=> D-Glyceraldehyde 3-phosphate. D-Fructose 1,6-bisphosphate <=> Glycerone phosphate + D-Glyceraldehyde 3-phosphate (R01068, EC 4.1.2.13). Catalysed by fructose-bisphosphate aldolase, class II: BUM88_08535.
  L-Arogenate => L-Phenylalanine. L-Arogenate <=> L-Phenylalanine + H2O + CO2 (R00691, EC 4.2.1.51). Catalysed by chorismate mutase / prephenate dehydratase: BUM88_13045.
  D-Ribose 5-phosphate => 5-Phospho-alpha-D-ribose 1-diphosphate. ATP + D-Ribose 5-phosphate <=> AMP + 5-Phospho-alpha-D-ribose 1-diphosphate (R01049, EC 2.7.6.1). Catalysed by ribose-phosphate pyrophosphokinase: BUM88_03945, BUM88_10020.
  L-Aspartate 4-semialdehyde => L-2,4-Diaminobutanoate. L-Glutamate + L-Aspartate 4-semialdehyde <=> 2-Oxoglutarate + L-2,4-Diaminobutanoate (R06977, EC 2.6.1.76). Catalysed by diaminobutyrate-2-oxoglutarate transaminase: BUM88_13770, BUM88_14435.
  3-Methyl-2-oxobutanoic acid => alpha-Isopropylmalate. alpha-Isopropylmalate + CoA <=> Acetyl-CoA + 3-Methyl-2-oxobutanoic acid + H2O (R01213, EC 2.3.3.13). Catalysed by 2-isopropylmalate synthase: BUM88_02330.
  alpha-Isopropylmalate => (2R,3S)-3-Isopropylmalate. (2R,3S)-3-Isopropylmalate <=> alpha-Isopropylmalate (R10170, EC 4.2.1.33). Catalysed by 3-isopropylmalate/(R)-2-methylmalate dehydratase large subunit: BUM88_02040; 3-isopropylmalate/(R)-2-methylmalate dehydratase small subunit: BUM88_02045.
  (2R,3S)-3-Isopropylmalate => 4-Methyl-2-oxopentanoate. (2R,3S)-3-Isopropylmalate + NAD+ <=> 4-Methyl-2-oxopentanoate + CO2 + NADH + H+ (R10052, EC 1.1.1.85). Catalysed by 3-isopropylmalate dehydrogenase: BUM88_02055.
  L-Aspartate <=> Oxaloacetate. L-Aspartate + 2-Oxoglutarate <=> Oxaloacetate + L-Glutamate (R00355, EC 2.6.1.1). Catalysed by aspartate aminotransferase: BUM88_14040, BUM88_14705.
  L-Aspartate => L-Alanine. L-Aspartate <=> L-Alanine + CO2 (R00397, EC 4.1.1.12). Catalysed by aspartate 4-decarboxylase: BUM88_12690.
  L-Aspartate => L-Asparagine. ATP + L-Aspartate + L-Glutamine + H2O <=> AMP + Diphosphate + L-Asparagine + L-Glutamate (R00578, EC 6.3.5.4). Catalysed by asparagine synthase (glutamine-hydrolysing): BUM88_16715.
  L-Glutamate => L-Glutamine. ATP + L-Glutamate + Ammonia <=> ADP + Orthophosphate + L-Glutamine (R00253, EC 6.3.1.2). Catalysed by glutamine synthetase: BUM88_13430, BUM88_14095.
  L-Glutamine => L-Glutamate. 2 L-Glutamate + NADP+ <=> L-Glutamine + 2-Oxoglutarate + NADPH + H+ (R00114, EC 1.4.1.13). Catalysed by glutamate synthase (NADPH) large chain: BUM88_17930; glutamate synthase (NADPH) small chain: BUM88_17925.
  Glycine <=> L-Serine. 5,10-Methylenetetrahydrofolate + Glycine + H2O <=> Tetrahydrofolate + L-Serine (R00945, EC 2.1.2.1). Catalysed by glycine hydroxymethyltransferase: glyA (BUM88_13210).
  L-Serine => Pyruvate. L-Serine <=> Pyruvate + Ammonia (R00220, EC 4.3.1.17, 4.3.1.19). Catalysed by L-serine dehydratase: BUM88_06885; threonine dehydratase: BUM88_10975, BUM88_16075.
  2-Oxoglutarate <=> L-Glutamate. L-Alanine + 2-Oxoglutarate <=> Pyruvate + L-Glutamate (R00258, EC 2.6.1.2). Catalysed by alanine-synthesizing transaminase: BUM88_07705.
  (S)-1-Pyrroline-5-carboxylate => L-Proline. L-Proline + NAD+ <=> (S)-1-Pyrroline-5-carboxylate + NADH + H+ (R01248, EC 1.5.1.2). Catalysed by pyrroline-5-carboxylate reductase: BUM88_03005, BUM88_05910.
  O-Phospho-L-serine => L-Cysteine. O-Phospho-L-serine + Hydrogen sulfide <=> L-Cysteine + Orthophosphate (R07274, EC 2.5.1.47). Catalysed by cysteine synthase: BUM88_00855.
  O-Acetyl-L-serine => S-Sulfo-L-cysteine. O-Acetyl-L-serine + Thiosulfate <=> S-Sulfo-L-cysteine + Acetate (R03132, EC 2.5.1.144). Catalysed by S-sulfo-L-cysteine synthase (O-acetyl-L-serine-dependent): BUM88_02825.
  L-Histidinol => L-Histidine. L-Histidinol + 2 NAD+ + H2O <=> L-Histidine + 2 NADH + 2 H+ (R01158, EC 1.1.1.23). Catalysed by histidinol dehydrogenase: BUM88_03125.
  L-Leucine <=> 4-Methyl-2-oxopentanoate. L-Leucine + 2-Oxoglutarate <=> 4-Methyl-2-oxopentanoate + L-Glutamate (R01090, EC 2.6.1.42). Catalysed by branched-chain amino acid aminotransferase: BUM88_16690.

Modules complete in this genome
  Valine/isoleucine biosynthesis, pyruvate => valine / 2-oxobutanoate => isoleucine (M00019)
  Serine biosynthesis, glycerate-3P => serine (M00020)
  Cysteine biosynthesis, serine => cysteine (M00021)
  Shikimate pathway, phosphoenolpyruvate + erythrose-4P => chorismate (M00022)
  Tryptophan biosynthesis, chorismate => tryptophan (M00023)
  Phenylalanine biosynthesis, chorismate => phenylpyruvate => phenylalanine (M00024)
  Histidine biosynthesis, PRPP => histidine (M00026)
  Ornithine biosynthesis, glutamate => ornithine (M00028)
  Tyrosine biosynthesis, chorismate => arogenate => tyrosine (M00040)
  Citrate cycle, first carbon oxidation, oxaloacetate => 2-oxoglutarate (M00010)
  PRPP biosynthesis, ribose-5P => PRPP (M00005)
  Pentose phosphate pathway, non-oxidative phase, fructose-6P => ribose-5P (M00007)
  Proline biosynthesis, glutamate => proline (M00015)
  Lysine biosynthesis, succinyl-DAP pathway, aspartate => lysine (M00016)
  Threonine biosynthesis, aspartate => homoserine => threonine (M00018)
  Isoleucine biosynthesis, threonine => 2-oxobutanoate => isoleucine (M00570)
  Leucine biosynthesis, 2-oxoisovalerate => 2-oxoisocaproate (M00432)
  Arginine biosynthesis, ornithine => arginine (M00844)
